Model Exported from COBRA Toolbox (emilpaulitz/PCM), a genome-scale metabolic model of an organism or community that the file does not name: subsystems with one or two reactions (part 1 of 2)

MetaCyc:UMP biosynthesis I
1. CBP synthase, EC 6.3.5.5
   H2O, water + 2 Adenosine 5-triphosphate + Glutamine + Bicarbonate + 3.20594 prot_G00017 + 1.25706 prot_G00861 -> 2 Adenosine 5-diphosphate + Orthophosphate + Glutamate + 2 H+, proton + Carbamoyl phosphate  (chloroplast)
   Genes: ATTul_0_1G36750 and ATTul_0_3G36640

UMP synthesis
1. CBP synthase, EC 6.3.5.5
   H2O, water + 2 Adenosine 5-triphosphate + Glutamine + Bicarbonate + 3.20594 prot_G00017 + 1.25706 prot_G00861 -> 2 Adenosine 5-diphosphate + Orthophosphate + Glutamate + 2 H+, proton + Carbamoyl phosphate  (chloroplast)
   Genes: ATTul_0_1G36750 and ATTul_0_3G36640

CDP-diacylglycerol synthesis, chloroplast
1. CDP-diacylglycerol synthase, EC 2.7.7.41
   H+, proton [chloroplast] + Cytidine triphosphate [chloroplast] + [GP1001] PA(18:1(9Z)/16:0), prokaryotic [chloroplastMembrane] + 1.06561 prot_G00537 [chloroplast] -> Diphosphate, Pyrophosphate [chloroplast] + [GP1301] CDP-DG(18:1(9Z)/16:0), prokaryotic [chloroplastMembrane]
   Genes: ATTul_0_2G43940
2. CDP-diacylglycerol synthase, EC 2.7.7.41
   H+, proton [chloroplast] + Cytidine triphosphate [chloroplast] + [GP1001] PA(18:1(9Z)/16:0), prokaryotic [chloroplastMembrane] + 1.12301 prot_G00771 [chloroplast] -> Diphosphate, Pyrophosphate [chloroplast] + [GP1301] CDP-DG(18:1(9Z)/16:0), prokaryotic [chloroplastMembrane]
   Genes: ATTul_0_3G55230

MetaCyc:geranyl diphosphate biosynthesis
1. dimethylallyltranstransferase_d0, EC 2.5.1.1
   [PR0101] Isopentenyl_diphosphate + Dimethylallyl_diphosphate + 0.447474 prot_standard -> Diphosphate, Pyrophosphate + Geranyl_diphosphate  (chloroplast)

lysophosphatidic acid synthesis, chloroplast
1. glycerol 3-phosphate acyltransferase, EC 2.3.1.15
   sn-Glycerol 3-phosphate [chloroplast] + [FA0706] 16:0-acp [Hexadecanoyl-[acyl-carrier-protein]] [chloroplast] + 106.497 prot_G00189 [chloroplast] -> holo-[acyl-carrier-protein] [chloroplast] + [GP1005] LPA(16:0/0:0) [chloroplastMembrane]
   Genes: ATTul_0_1G38800
2. glycerol 3-phosphate acyltransferase, EC 2.3.1.15
   sn-Glycerol 3-phosphate [chloroplast] + [FA0706] 18:1(9Z)-acp [Oleoyl-(acyl-carrier-protein)] [chloroplast] + 106.497 prot_G00189 [chloroplast] -> holo-[acyl-carrier-protein] [chloroplast] + [GP1005] LPA(18:1(9Z)/0:0), prokaryotic [chloroplastMembrane]
   Genes: ATTul_0_1G38800

MetaCyc:L-glutamine biosynthesis I
1. Gln synthetase, EC 6.3.1.2
   Adenosine 5-triphosphate + Glutamate + Ammonia + 1.55063 prot_G01309 -> Adenosine 5-diphosphate + Orthophosphate + Glutamine + H+, proton  (chloroplast)
   Genes: ATTul_0_5G35710

MetaCyc:ammonia assimilation cycle I
1. Gln synthetase, EC 6.3.1.2
   Adenosine 5-triphosphate + Glutamate + Ammonia + 1.55063 prot_G01309 -> Adenosine 5-diphosphate + Orthophosphate + Glutamine + H+, proton  (chloroplast)
   Genes: ATTul_0_5G35710
2. L-glutamate:NAD+ oxidoreductase (transaminating), EC 1.4.1.14
   Nicotinamide adenine dinucleotide - reduced + alpha-Ketoglutarate, 2-Oxoglutarate + Glutamine + H+, proton + 0.801508 prot_G01286 -> 2 Glutamate + Nicotinamide adenine dinucleotide  (chloroplast)
   Genes: ATTul_0_5G51990

glutamine synthesis
1. Gln synthetase, EC 6.3.1.2
   Adenosine 5-triphosphate + Glutamate + Ammonia + 1.55063 prot_G01309 -> Adenosine 5-diphosphate + Orthophosphate + Glutamine + H+, proton  (chloroplast)
   Genes: ATTul_0_5G35710

lipid remodeling, heat shock stress
1. heat Inducible Lipase, EC 3.1.1.-
   H2O, water [chloroplast] + [GL0501] MGDG(18:3(9Z,12Z,15Z)/16:3(7Z,10Z,13Z)), prokaryotic [chloroplastMembrane] + 0.447474 prot_standard [chloroplast] -> H+, proton [chloroplast] + [FA0101] FA 18:3(9Z,12Z,15Z) [chloroplastMembrane] + [GL0401] MGMG(0:0/16:3(7Z,10Z,13Z)) [chloroplast]

phosphatidic acid synthesis, chloroplast
1. 1-acyl-sn-glycerol-3-phosphate acyltransferase, EC 2.3.1.n4
   [FA0706] 16:0-acp [Hexadecanoyl-[acyl-carrier-protein]] [chloroplast] + [GP1005] LPA(16:0/0:0) [chloroplastMembrane] + 0.447474 prot_standard [chloroplast] -> holo-[acyl-carrier-protein] [chloroplast] + [GP1001] PA(16:0/16:0) [chloroplastMembrane]
2. 1-acyl-sn-glycerol-3-phosphate acyltransferase, EC 2.3.1.n4
   [FA0706] 16:0-acp [Hexadecanoyl-[acyl-carrier-protein]] [chloroplast] + [GP1005] LPA(18:1(9Z)/0:0), prokaryotic [chloroplastMembrane] + 0.447474 prot_standard [chloroplast] -> holo-[acyl-carrier-protein] [chloroplast] + [GP1001] PA(18:1(9Z)/16:0), prokaryotic [chloroplastMembrane]

MetaCyc:NADP biosynthesis
1. NAD kinase, EC 2.7.1.23
   Adenosine 5-triphosphate + Nicotinamide adenine dinucleotide + 0.0649972 prot_G00239 -> Nicotinamide adenine dinucleotide phosphate + Adenosine 5-diphosphate + H+, proton  (chloroplast)
   Genes: ATTul_0_1G30050

NADP synthesis
1. NAD kinase, EC 2.7.1.23
   Adenosine 5-triphosphate + Nicotinamide adenine dinucleotide + 0.0649972 prot_G00239 -> Nicotinamide adenine dinucleotide phosphate + Adenosine 5-diphosphate + H+, proton  (chloroplast)
   Genes: ATTul_0_1G30050

MetaCyc:nitrate reduction II (assimilatory)
1. Fd-NO2 reductase, EC 1.7.7.1
   8 H+, proton + 6 Reduced ferredoxin + Nitrite + 0.0763347 prot_G00538 -> 2 H2O, water + 6 Oxidized ferredoxin + Ammonia  (chloroplast)
   Genes: ATTul_0_2G16300

nitrate assimilation
1. Fd-NO2 reductase, EC 1.7.7.1
   8 H+, proton + 6 Reduced ferredoxin + Nitrite + 0.0763347 prot_G00538 -> 2 H2O, water + 6 Oxidized ferredoxin + Ammonia  (chloroplast)
   Genes: ATTul_0_2G16300

phosphatidylglycerophosphate synthesis, chloroplast
1. phosphatidylglycerol-phosphate synthase, EC 2.7.8.5
   sn-Glycerol 3-phosphate [chloroplast] + [GP1301] CDP-DG(18:1(9Z)/16:0), prokaryotic [chloroplastMembrane] + 0.101311 prot_G00540 [chloroplast] -> H+, proton [chloroplast] + Cytidine 5-monophosphate [chloroplast] + [GP0501] PGP(18:1(9Z)/16:0), prokaryotic [chloroplastMembrane]
   Genes: ATTul_0_2G38090

NAD synthesis
1. Quinolinate synthase, EC 2.5.1.72
   glycerone phosphate + iminoaspartate + 22.8986 prot_G01216 -> 2 H2O, water + Orthophosphate + H+, proton + quinolinate  (chloroplast)
   Genes: ATTul_0_5G48920
2. quinolinic acid phosphoribosyltransferase, EC 2.4.2.19
   2 H+, proton + quinolinate + 5-Phosphoribosyl 1-pyrophosphate + 0.447474 prot_standard -> Diphosphate, Pyrophosphate + CO2, carbon dioxide + Nicotinic acid ribonucleotide  (chloroplast)

Ascorbate and aldarate metabolism
1. L-ascorbate:oxygen oxidoreductase, EC 1.10.3.3
   O2, oxygen + 2 Ascorbate + 0.447474 prot_standard -> 2 H2O, water + 2 Dehydroascorbate  (chloroplast)
   Note: Imported from aragem model, gpr from Uniprot
2. glutathione:dehydroascorbate oxidoreductase, EC 1.8.5.1
   2 Glutathione + Dehydroascorbate + 7.93404e-05 prot_Q8LE52 -> Ascorbate + Glutathione disulfide  (chloroplast)
   Genes: At5g16710
   Note: Imported from aragem model, gpr from Uniprot

MetaCyc:L-glutamate biosynthesis IV
1. L-glutamate:NAD+ oxidoreductase (transaminating), EC 1.4.1.14
   Nicotinamide adenine dinucleotide - reduced + alpha-Ketoglutarate, 2-Oxoglutarate + Glutamine + H+, proton + 0.801508 prot_G01286 -> 2 Glutamate + Nicotinamide adenine dinucleotide  (chloroplast)
   Genes: ATTul_0_5G51990

MetaCyc:glutathione-peroxide redox reactions
1. glutathione:NADP+ oxidoreductase, EC 1.8.1.7
   Nicotinamide adenine dinucleotide phosphate - reduced + H+, proton + Glutathione disulfide + 0.28052 prot_G00880 -> Nicotinamide adenine dinucleotide phosphate + 2 Glutathione  (chloroplast)
   Genes: ATTul_0_3G49620
2. glutathione:hydrogen-peroxide oxidoreductase, EC 1.11.1.9
   Hydrogen peroxide + 2 Glutathione + 0.0106857 prot_Q9SZ54 -> 2 H2O, water + Glutathione disulfide  (chloroplast)
   Genes: At4g31870
   Note: Imported from aragem model, gpr from Uniprot

MetaCyc:NADH repair (eukaryotes)
1. (6S)-6beta-hydroxy-1,4,5,6-tetrahydronicotinamide-adenine dinucleotide hydro-lyase (ATP-hydrolysing, NADH-forming), EC 4.2.1.93
   Adenosine 5-triphosphate + (6S)-6beta-Hydroxy-1,4,5,6-tetrahydronicotinamide-adenine dinucleotide + 41.9541 prot_Q94AF2 -> Nicotinamide adenine dinucleotide - reduced + Adenosine 5-diphosphate + Orthophosphate + 3 H+, proton  (chloroplast)
   Genes: At5g19150
   Note: Evidence and GPR from Uniprot or BRENDA

MetaCyc:urea degradation II
1. urea amidohydrolase, EC 3.5.1.5
   H2O, water + 2 H+, proton + Urea + 0.447474 prot_standard -> CO2, carbon dioxide + 2 Ammonia  (chloroplast)
   Note: Evidence and GPR from Uniprot or BRENDA

MetaCyc:L-methionine degradation I (to L-homocysteine)
1. ATP:L-methionine S-adenosyltransferase, EC 2.5.1.6
   H2O, water + Adenosine 5-triphosphate + L-Methionine + 0.447474 prot_standard -> Orthophosphate + Diphosphate, Pyrophosphate + S-Adenosylmethionine  (chloroplast)
   Note: Evidence and GPR from Uniprot or BRENDA
2. S-adenosyl-L-homocysteine hydrolase, EC 3.13.2.1
   H2O, water + Adenosylhomocysteine + 0.447474 prot_standard -> Adenosine + Homocysteine  (chloroplast)
   Note: Evidence and GPR from Uniprot or BRENDA

MetaCyc:S-adenosyl-L-methionine biosynthesis
1. ATP:L-methionine S-adenosyltransferase, EC 2.5.1.6
   H2O, water + Adenosine 5-triphosphate + L-Methionine + 0.447474 prot_standard -> Orthophosphate + Diphosphate, Pyrophosphate + S-Adenosylmethionine  (chloroplast)
   Note: Evidence and GPR from Uniprot or BRENDA

MetaCyc:ethene biosynthesis I (plants)
1. ATP:L-methionine S-adenosyltransferase, EC 2.5.1.6
   H2O, water + Adenosine 5-triphosphate + L-Methionine + 0.447474 prot_standard -> Orthophosphate + Diphosphate, Pyrophosphate + S-Adenosylmethionine  (chloroplast)
   Note: Evidence and GPR from Uniprot or BRENDA

MetaCyc:adenine and adenosine salvage VI
1. ATP:adenosine 5'-phosphotransferase, EC 2.7.1.20
   Adenosine 5-triphosphate + Adenosine + 0.447474 prot_standard -> Adenosine 5-monophosphate + Adenosine 5-diphosphate + H+, proton  (chloroplast)
   Note: Evidence and GPR from Uniprot or BRENDA

MetaCyc:adenine and adenosine salvage II
1. AMP:diphosphate phospho-D-ribosyltransferase, EC 2.4.2.7
   Adenosine 5-monophosphate + Diphosphate, Pyrophosphate + 0.0271564 prot_P31166 -> Adenine + 5-Phosphoribosyl 1-pyrophosphate  (chloroplast)
   Genes: At1g27450
2. AMP:diphosphate phospho-D-ribosyltransferase (reversible), EC 2.4.2.7
   Adenine + 5-Phosphoribosyl 1-pyrophosphate + 0.785876 prot_P31166 -> Adenosine 5-monophosphate + Diphosphate, Pyrophosphate  (chloroplast)
   Genes: At1g27450

MetaCyc:glycine degradation
1. L-serine ammonia-lyase, EC 4.3.1.19, 4.3.1.17
   Serine + 0.00838433 prot_G00654 -> Pyruvate + Ammonia  (chloroplast)
   Genes: ATTul_0_3G18830

Benzoate degradation
1. acetaldehyde:NAD+ oxidoreductase (CoA-acetylating), EC 1.2.1.10
   Acetaldehyde + Coenzyme A + Nicotinamide adenine dinucleotide + 0.447474 prot_standard -> Nicotinamide adenine dinucleotide - reduced + [FA0705] CoA 2:0 [Acetyl coenzyme A] + H+, proton  (chloroplast)
   Note: Imported from aragem model, gpr from Uniprot
2. acetaldehyde:NAD+ oxidoreductase (CoA-acetylating) (reversible), EC 1.2.1.10
   Nicotinamide adenine dinucleotide - reduced + [FA0705] CoA 2:0 [Acetyl coenzyme A] + H+, proton + 0.447474 prot_standard -> Acetaldehyde + Coenzyme A + Nicotinamide adenine dinucleotide  (chloroplast)
   Note: Imported from aragem model, gpr from Uniprot

Degradation of aromatic compounds
1. acetaldehyde:NAD+ oxidoreductase (CoA-acetylating), EC 1.2.1.10
   Acetaldehyde + Coenzyme A + Nicotinamide adenine dinucleotide + 0.447474 prot_standard -> Nicotinamide adenine dinucleotide - reduced + [FA0705] CoA 2:0 [Acetyl coenzyme A] + H+, proton  (chloroplast)
   Note: Imported from aragem model, gpr from Uniprot
2. acetaldehyde:NAD+ oxidoreductase (CoA-acetylating) (reversible), EC 1.2.1.10
   Nicotinamide adenine dinucleotide - reduced + [FA0705] CoA 2:0 [Acetyl coenzyme A] + H+, proton + 0.447474 prot_standard -> Acetaldehyde + Coenzyme A + Nicotinamide adenine dinucleotide  (chloroplast)
   Note: Imported from aragem model, gpr from Uniprot

Dioxin degradation
1. acetaldehyde:NAD+ oxidoreductase (CoA-acetylating), EC 1.2.1.10
   Acetaldehyde + Coenzyme A + Nicotinamide adenine dinucleotide + 0.447474 prot_standard -> Nicotinamide adenine dinucleotide - reduced + [FA0705] CoA 2:0 [Acetyl coenzyme A] + H+, proton  (chloroplast)
   Note: Imported from aragem model, gpr from Uniprot
2. acetaldehyde:NAD+ oxidoreductase (CoA-acetylating) (reversible), EC 1.2.1.10
   Nicotinamide adenine dinucleotide - reduced + [FA0705] CoA 2:0 [Acetyl coenzyme A] + H+, proton + 0.447474 prot_standard -> Acetaldehyde + Coenzyme A + Nicotinamide adenine dinucleotide  (chloroplast)
   Note: Imported from aragem model, gpr from Uniprot

Xylene degradation
1. acetaldehyde:NAD+ oxidoreductase (CoA-acetylating), EC 1.2.1.10
   Acetaldehyde + Coenzyme A + Nicotinamide adenine dinucleotide + 0.447474 prot_standard -> Nicotinamide adenine dinucleotide - reduced + [FA0705] CoA 2:0 [Acetyl coenzyme A] + H+, proton  (chloroplast)
   Note: Imported from aragem model, gpr from Uniprot
2. acetaldehyde:NAD+ oxidoreductase (CoA-acetylating) (reversible), EC 1.2.1.10
   Nicotinamide adenine dinucleotide - reduced + [FA0705] CoA 2:0 [Acetyl coenzyme A] + H+, proton + 0.447474 prot_standard -> Acetaldehyde + Coenzyme A + Nicotinamide adenine dinucleotide  (chloroplast)
   Note: Imported from aragem model, gpr from Uniprot

Propanoate metabolism
1. malonyl-CoA carboxy-lyase (acetyl-CoA-forming), EC 4.1.1.9
   H+, proton + [FA0705] CoA 3:1;O2 [Malonyl-Coenzyme A] + 0.447474 prot_standard -> [FA0705] CoA 2:0 [Acetyl coenzyme A] + CO2, carbon dioxide  (chloroplast)
   Note: Evidence and GPR from Uniprot or BRENDA

MetaCyc:L-alanine degradation II (to D-lactate)
1. L-glutamate:NAD+ oxidoreductase (deaminating), EC 1.4.1.14, 1.4.1.2, 1.4.1.3
   H2O, water + Glutamate + Nicotinamide adenine dinucleotide + 0.414779 prot_Q9LV03 -> Nicotinamide adenine dinucleotide - reduced + alpha-Ketoglutarate, 2-Oxoglutarate + H+, proton + Ammonia  (chloroplast)
   Genes: At5g53460
   Note: Imported from aragem model, gpr from Uniprot
2. L-glutamate:NAD+ oxidoreductase (deaminating) (reversible), EC 1.4.1.14, 1.4.1.2, 1.4.1.3
   Nicotinamide adenine dinucleotide - reduced + alpha-Ketoglutarate, 2-Oxoglutarate + H+, proton + Ammonia + 0.168154 prot_Q9LV03 -> H2O, water + Glutamate + Nicotinamide adenine dinucleotide  (chloroplast)
   Genes: At5g53460
   Note: Imported from aragem model, gpr from Uniprot

MetaCyc:L-glutamate degradation I
1. L-glutamate:NAD+ oxidoreductase (deaminating), EC 1.4.1.14, 1.4.1.2, 1.4.1.3
   H2O, water + Glutamate + Nicotinamide adenine dinucleotide + 0.414779 prot_Q9LV03 -> Nicotinamide adenine dinucleotide - reduced + alpha-Ketoglutarate, 2-Oxoglutarate + H+, proton + Ammonia  (chloroplast)
   Genes: At5g53460
   Note: Imported from aragem model, gpr from Uniprot
2. L-glutamate:NAD+ oxidoreductase (deaminating) (reversible), EC 1.4.1.14, 1.4.1.2, 1.4.1.3
   Nicotinamide adenine dinucleotide - reduced + alpha-Ketoglutarate, 2-Oxoglutarate + H+, proton + Ammonia + 0.168154 prot_Q9LV03 -> H2O, water + Glutamate + Nicotinamide adenine dinucleotide  (chloroplast)
   Genes: At5g53460
   Note: Imported from aragem model, gpr from Uniprot

MetaCyc:S-methyl-5-thio-alpha-D-ribose 1-phosphate degradation I
1. 2-oxoglutaramate amidohydrolase, EC 3.5.1.111, 3.5.1.3
   H2O, water + 2-Oxoglutaramate + 0.0577463 prot_Q8RUF8 -> alpha-Ketoglutarate, 2-Oxoglutarate + H+, proton + Ammonia  (chloroplast)
   Genes: At5g12040
   Note: Imported from aragem model, gpr from Uniprot

MetaCyc:malate-oxaloacetate shuttle I
1. (S)-malate:NAD+ oxidoreductase, EC 1.1.1.37
   Malate + Nicotinamide adenine dinucleotide + 0.00206286 prot_G00726 -> Nicotinamide adenine dinucleotide - reduced + Oxaloacetate + H+, proton  (chloroplast)
   Genes: ATTul_0_3G42780
2. (S)-malate:NAD+ oxidoreductase (reversible), EC 1.1.1.37
   Nicotinamide adenine dinucleotide - reduced + Oxaloacetate + H+, proton + 0.0021426 prot_G00726 -> Malate + Nicotinamide adenine dinucleotide  (chloroplast)
   Genes: ATTul_0_3G42780

MetaCyc:acetyl-CoA biosynthesis from citrate
1. acetyl-CoA:oxaloacetate C-acetyltransferase [(pro-S)-carboxymethyl-forming, ADP-phosphorylating], EC 2.3.3.8
   Adenosine 5-triphosphate + Citrate + Coenzyme A + 0.447474 prot_standard -> Adenosine 5-diphosphate + Orthophosphate + [FA0705] CoA 2:0 [Acetyl coenzyme A] + Oxaloacetate  (chloroplast)
   Note: Imported from aragem model, gpr from Uniprot

MetaCyc:L-asparagine degradation I
1. L-asparagine amidohydrolase, EC 3.5.1.1, 3.5.1.38, 3.5.5.4
   H2O, water + L-Asparagine + 0.447474 prot_standard -> Aspartate + Ammonia  (chloroplast)
   Note: Evidence and GPR from Uniprot or BRENDA

MetaCyc:glutathione biosynthesis
1. L-glutamate:L-cysteine gamma-ligase (ADP-forming), EC 6.3.2.2
   Adenosine 5-triphosphate + Glutamate + Cysteine + 2.04857 prot_G01076 -> Adenosine 5-diphosphate + Orthophosphate + gamma-L-Glutamyl-L-cysteine  (chloroplast)
   Genes: ATTul_0_4G30510
2. gamma-L-glutamyl-L-cysteine:glycine ligase (ADP-forming), EC 6.3.2.3
   Adenosine 5-triphosphate + Glycine + gamma-L-Glutamyl-L-cysteine + 1.06773 prot_P46416 -> Adenosine 5-diphosphate + Orthophosphate + Glutathione + 2 H+, proton  (chloroplast)
   Genes: At5g27380
   Note: Imported from aragem model, gpr from Uniprot

MetaCyc:UTP and CTP dephosphorylation I
1. cytidine-5'-monophosphate phosphohydrolase, EC 3.1.3.5, 3.1.3.91
   H2O, water + Cytidine 5-monophosphate + 0.447474 prot_standard -> Orthophosphate + Cytidine  (chloroplast)
   Note: Evidence and GPR from Uniprot or BRENDA
2. uridine 5'-monophosphate phosphohydrolase, EC 3.1.3.5
   H2O, water + Uridine 5-phosphate + 0.447474 prot_standard -> Orthophosphate + Uridine  (chloroplast)
   Note: Evidence and GPR from Uniprot or BRENDA

MetaCyc:sulfite oxidation IV (sulfite oxidase)
1. sulfite:oxygen oxidoreductase, EC 1.8.3.1
   H2O, water + O2, oxygen + Sulfite + 0.447474 prot_standard -> Hydrogen peroxide + Sulfate  (chloroplast)
   Note: Imported from aragem model, gpr from Uniprot

MetaCyc:putrescine biosynthesis III
1. L-arginine amidinohydrolase, EC 3.5.3.1
   H2O, water + L-Arginine + 0.00931979 prot_Q9ZPF5 -> L-Ornithine + Urea  (chloroplast)
   Genes: At4g08870
   Note: Imported from aragem model, gpr from Uniprot
2. L-arginine amidinohydrolase (reversible), EC 3.5.3.1
   L-Ornithine + Urea + 0.00931979 prot_Q9ZPF5 -> H2O, water + L-Arginine  (chloroplast)
   Genes: At4g08870
   Note: Imported from aragem model, gpr from Uniprot

MetaCyc:putrescine biosynthesis II
1. L-arginine carboxy-lyase (agmatine-forming), EC 4.1.1.19
   L-Arginine + 1.92361 prot_Q9SI64 -> Agmatine + CO2, carbon dioxide  (chloroplast)
   Genes: At2g16500
   Note: Imported from aragem model, gpr from Uniprot
2. L-arginine carboxy-lyase (agmatine-forming), EC 4.1.1.19
   L-Arginine + 1.94997 prot_O23141 -> Agmatine + CO2, carbon dioxide  (chloroplast)
   Genes: At4g34710
   Note: Imported from aragem model, gpr from Uniprot

MetaCyc:L-asparagine biosynthesis I
1. L-aspartate:L-glutamine amido-ligase (AMP-forming), EC 6.3.5.4
   H2O, water + Adenosine 5-triphosphate + Aspartate + Glutamine + 0.447474 prot_standard -> Adenosine 5-monophosphate + Diphosphate, Pyrophosphate + Glutamate + H+, proton + L-Asparagine  (chloroplast)

MetaCyc:L-serine biosynthesis II
1. L-serine:pyruvate aminotransferase, EC 2.6.1.51
   Pyruvate + H+, proton + Serine + 0.447474 prot_standard -> L-Alanine + Hydroxypyruvate  (chloroplast)
   Note: Evidence and GPR from Uniprot or BRENDA
2. L-serine:pyruvate aminotransferase (reversible), EC 2.6.1.51
   L-Alanine + Hydroxypyruvate + 0.447474 prot_standard -> Pyruvate + H+, proton + Serine  (chloroplast)
   Note: Evidence and GPR from Uniprot or BRENDA

MetaCyc:L-ornithine biosynthesis II
1. L-ornithine:2-oxo-acid aminotransferase, EC 2.6.1.13
   alpha-Ketoglutarate, 2-Oxoglutarate + L-Ornithine + H+, proton + 0.447474 prot_standard -> Glutamate + L-glutamic  (chloroplast)
   Note: Evidence and GPR from Uniprot or BRENDA
2. L-ornithine:2-oxo-acid aminotransferase (reversible), EC 2.6.1.13
   Glutamate + L-glutamic + 0.447474 prot_standard -> alpha-Ketoglutarate, 2-Oxoglutarate + L-Ornithine + H+, proton  (chloroplast)
   Note: Evidence and GPR from Uniprot or BRENDA

MetaCyc:ethanol degradation II
1. acetaldehyde:NAD+ oxidoreductase, EC 1.2.1.3, 1.2.1.5
   H2O, water + Acetaldehyde + Nicotinamide adenine dinucleotide + 0.0696447 prot_Q8W033 -> Acetate + Nicotinamide adenine dinucleotide - reduced + 2 H+, proton  (chloroplast)
   Genes: At4g34240
   Note: Imported from aragem model, gpr from Uniprot

MetaCyc:4-aminobutanoate degradation IV
1. succinate-semialdehyde:NAD+ oxidoreductase, EC 1.2.1.16, 1.2.1.24
   H2O, water + Succinate semialdehyde + Nicotinamide adenine dinucleotide + 0.447474 prot_standard -> Nicotinamide adenine dinucleotide - reduced + Succinate + H+, proton  (chloroplast)
   Note: Evidence and GPR from Uniprot or BRENDA

Tyrosine metabolism
1. succinate-semialdehyde:NAD+ oxidoreductase, EC 1.2.1.16, 1.2.1.24
   H2O, water + Succinate semialdehyde + Nicotinamide adenine dinucleotide + 0.447474 prot_standard -> Nicotinamide adenine dinucleotide - reduced + Succinate + H+, proton  (chloroplast)
   Note: Evidence and GPR from Uniprot or BRENDA

MetaCyc:glycine biosynthesis
1. L-threonine acetaldehyde-lyase (glycine-forming), EC 4.1.2.48, 4.1.2.5
   L-Threonine + 0.447474 prot_standard -> Glycine + Acetaldehyde  (chloroplast)
   Note: Evidence and GPR from Uniprot or BRENDA
2. L-threonine acetaldehyde-lyase (glycine-forming) (reversible), EC 4.1.2.48, 4.1.2.5
   Glycine + Acetaldehyde + 0.447474 prot_standard -> L-Threonine  (chloroplast)
   Note: Evidence and GPR from Uniprot or BRENDA

MetaCyc:D-mannose degradation I
1. D-mannose-6-phosphate aldose-ketose-isomerase, EC 5.3.1.8
   2 H+, proton + D-Mannose 6-phosphate + 0.447474 prot_standard -> D-Fructose 6-phosphate  (chloroplast)
   Note: Evidence and GPR from Uniprot or BRENDA
2. D-mannose-6-phosphate aldose-ketose-isomerase (reversible), EC 5.3.1.8
   D-Fructose 6-phosphate + 0.447474 prot_standard -> 2 H+, proton + D-Mannose 6-phosphate  (chloroplast)
   Note: Evidence and GPR from Uniprot or BRENDA

MetaCyc:mannitol biosynthesis
1. D-mannose-6-phosphate aldose-ketose-isomerase, EC 5.3.1.8
   2 H+, proton + D-Mannose 6-phosphate + 0.447474 prot_standard -> D-Fructose 6-phosphate  (chloroplast)
   Note: Evidence and GPR from Uniprot or BRENDA
2. D-mannose-6-phosphate aldose-ketose-isomerase (reversible), EC 5.3.1.8
   D-Fructose 6-phosphate + 0.447474 prot_standard -> 2 H+, proton + D-Mannose 6-phosphate  (chloroplast)
   Note: Evidence and GPR from Uniprot or BRENDA

MetaCyc:mannitol degradation II
1. D-mannose-6-phosphate aldose-ketose-isomerase, EC 5.3.1.8
   2 H+, proton + D-Mannose 6-phosphate + 0.447474 prot_standard -> D-Fructose 6-phosphate  (chloroplast)
   Note: Evidence and GPR from Uniprot or BRENDA
2. D-mannose-6-phosphate aldose-ketose-isomerase (reversible), EC 5.3.1.8
   D-Fructose 6-phosphate + 0.447474 prot_standard -> 2 H+, proton + D-Mannose 6-phosphate  (chloroplast)
   Note: Evidence and GPR from Uniprot or BRENDA

MetaCyc:trehalose biosynthesis I
1. UDP-glucose:D-glucose-6-phosphate 1-alpha-D-glucosyltransferase, EC 2.4.1.15
   UDP-Glucose + D-Glucose 6-phosphate + 0.447474 prot_standard -> Uridine diphosphate + H+, proton + alpha,alpha'-Trehalose 6-phosphate  (chloroplast)
   Note: Evidence and GPR from Uniprot or BRENDA
2. trehalose-6-phosphate phosphohydrolase, EC 3.1.3.12
   H2O, water + alpha,alpha'-Trehalose 6-phosphate + 0.447474 prot_standard -> Orthophosphate + 2 H+, proton + alpha,alpha-Trehalose  (chloroplast)
   Note: Imported from aragem model, gpr from Uniprot

MetaCyc:glycerol-3-phosphate shuttle
1. sn-Glycerol-3-phosphate:NAD+ 2-oxidoreductase, EC 1.1.1.8
   Nicotinamide adenine dinucleotide - reduced + H+, proton + glycerone phosphate + 0.447474 prot_standard -> sn-Glycerol 3-phosphate + Nicotinamide adenine dinucleotide  (chloroplast)